One subsystem of E. coli pgi16h (JBEI/jqmm), a genome-scale metabolic model of Escherichia coli str. K-12 substr. MG1655: 5 reactions and 7 genes.

- 2 Glyoxylate + H -> 2 Hydroxy 3 oxopropanoate + CO2 in the cytosol. Glyoxalate carboligase (EC 4.1.1.47), encoded by gcl.
- 2 Hydroxy 3 oxopropanoate + H + Nicotinamide adenine dinucleotide reduced -> R Glycerate + NAD+ in the cytosol. TRSAR, encoded by garR or glxR.
- ATP + R Glycerate -> 3 Phospho D glycerate + ADP + H in the cytosol. Glycerate kinase (EC 2.7.1.31), encoded by glxK or garK.
- Glyoxylate + H + Nicotinamide adenine dinucleotide reduced -> Glycolate + NAD+ in the cytosol. Glycolate dehydrogenase (NAD) (EC 1.1.1.26, 1.1.1.29, 1.1.1.79), encoded by ghrB or ghrA.
- Glyoxylate + H + Nicotinamide adenine dinucleotide phosphate reduced -> Glycolate + NADP+ in the cytosol. Glycolate dehydrogenase (NADP) (EC 1.1.1.79), encoded by ghrA or ghrB.

Subsystem: Glyoxylate Metabolism